EL (cumbof/muODE): salinosporamide A biosynthesis
Organism: an organism or community that the file does not name
11 reactions and 1 gene.

- Phosphate + Adenosine <=> Adenine + Ribose 1-phosphate in the cytosol. Adenosine:phosphate alpha-D-ribosyltransferase (EC 2.4.2.1), encoded by CP001726_1_1885.
- Phosphate + Deoxyadenosine <=> Adenine + deoxyribose-1-phosphate in the cytosol. Deoxyadenosine:orthophosphate ribosyltransferase (EC 2.4.2.1), encoded by CP001726_1_1885.
- Phosphate + Deoxyguanosine <=> Guanine + deoxyribose-1-phosphate in the cytosol. Deoxyguanosine:orthophosphate ribosyltransferase (EC 2.4.2.1), encoded by CP001726_1_1885.
- Phosphate + Guanosine <=> Guanine + Ribose 1-phosphate in the cytosol. guanosine:phosphate alpha-D-ribosyltransferase (EC 2.4.2.1), encoded by CP001726_1_1885.
- Phosphate + Inosine <=> HYXN + Ribose 1-phosphate in the cytosol. inosine:phosphate alpha-D-ribosyltransferase (EC 2.4.2.1), encoded by CP001726_1_1885.
- Phosphate + Deoxyinosine <=> HYXN + deoxyribose-1-phosphate in the cytosol. Deoxyinosine:orthophosphate ribosyltransferase (EC 2.4.2.1), encoded by CP001726_1_1885.
- Phosphate + Deoxyuridine <=> Uracil + deoxyribose-1-phosphate in the cytosol. deoxyuridine:orthophosphate 2-deoxy-D-ribosyltransferase (EC 2.4.2.1), encoded by CP001726_1_1885.
- Phosphate + Nebularine <=> Ribose 1-phosphate + Purine in the cytosol. purine-nucleoside:phosphate ribosyltransferase (EC 2.4.2.1), encoded by CP001726_1_1885.
- Phosphate + N-Ribosylnicotinamide => H+ + Ribose 1-phosphate + Nicotinamide in the cytosol. N-Ribosylnicotinamide:orthophosphate ribosyltransferase (EC 2.4.2.1), encoded by CP001726_1_1885.
- Phosphate + Nicotinate D-ribonucleoside => H+ + Ribose 1-phosphate + Niacin in the cytosol. Nicotinate D-ribonucleoside:orthophosphate ribosyltransferase (EC 2.4.2.1), encoded by CP001726_1_1885.
- Phosphate + Xanthosine => Ribose 1-phosphate + XAN in the cytosol. Xanthosine:orthophosphate ribosyltransferase (EC 2.4.2.1), encoded by CP001726_1_1885.